Terpenoid backbone biosynthesis in Aeromonas veronii B565
Subsystem of AGORA 1.03 Aeromonas veronii B565, a genome-scale metabolic model of Aeromonas veronii B565. It holds 14 reactions and 9 genes.

1. 1-deoxy-D-xylulose 5-phosphate synthase (DXPS), EC 2.2.1.7
   Glyceraldehyde 3-phosphate + H+ + pyruvate => CO2 + 1-deoxy-D-xylulose 5-phosphate  (cytosol)
   Genes: 998088.4.peg.3235

2. 1-deoxy-D-xylulose reductoisomerase, reversible (DXPRIr)
   1-deoxy-D-xylulose 5-phosphate + H+ + NADPH <=> 2-C-methyl-D-erythritol 4-phosphate + NADP+  (cytosol)
   Genes: g.3886.peg.2956

3. 2-C-methyl-D-erythritol 4-phosphate cytidylyltransferase (MEPCT), EC 2.7.7.60
   2-C-methyl-D-erythritol 4-phosphate + CTP + H+ => 4-(cytidine 5-diphospho)-2-C-methyl-D-erythritol + Diphosphate  (cytosol)
   Genes: g.3886.peg.3122

4. 4-(cytidine 5-diphospho)-2-C-methyl-D-erythritol kinase (CDPMEK), EC 2.7.1.148
   4-(cytidine 5-diphospho)-2-C-methyl-D-erythritol + ATP => 2-phospho-4-(cytidine 5-diphospho)-2-C-methyl-D-erythritol + ADP + H+  (cytosol)
   Genes: g.3886.peg.760

5. 2-C-methyl-D-erythritol 2,4-cyclodiphosphate synthase (MECDPS), EC 4.6.1.12
   2-phospho-4-(cytidine 5-diphospho)-2-C-methyl-D-erythritol => 2-C-methyl-D-erythritol 2,4-cyclodiphosphate + CMP  (cytosol)
   Genes: g.3886.peg.3940

6. 2C-methyl-D-erythritol 2,4 cyclodiphosphate dehydratase (MECDPDH2)
   2-C-methyl-D-erythritol 2,4-cyclodiphosphate + NADH => 1-hydroxy-2-methyl-2-(E)-butenyl 4-diphosphate + H2O + NAD+  (cytosol)
   Genes: g.3886.peg.1524

7. 1-hydroxy-2-methyl-2-(E)-butenyl 4-diphosphate reductase (dmpp) (DMPPS), EC 1.17.1.2
   1-hydroxy-2-methyl-2-(E)-butenyl 4-diphosphate + H+ + NADH => Dimethylallyl diphosphate + H2O + NAD+  (cytosol)
   Genes: g.3886.peg.2127

8. 4-hydroxy-3-methylbut-2-enyl diphosphate reductase (NADP), reversible (DMPPS2r)
   1-hydroxy-2-methyl-2-(E)-butenyl 4-diphosphate + H+ + NADPH <=> Dimethylallyl diphosphate + H2O + NADP+  (cytosol)
   Genes: g.3886.peg.2127

9. 1-hydroxy-2-methyl-2-(E)-butenyl 4-diphosphate reductase (ipdp) (IPDPS), EC 1.17.1.2
   1-hydroxy-2-methyl-2-(E)-butenyl 4-diphosphate + H+ + NADH => H2O + Isopentenyl diphosphate + NAD+  (cytosol)
   Genes: g.3886.peg.2127

10. geranylgeranyltranstransferase (GGTT), EC 2.5.1.81
   2-trans,6-trans,10-trans-geranylgeranyl diphosphate(3-) + Isopentenyl diphosphate => all-trans-Pentaprenyl diphosphate + Diphosphate  (cytosol)
   Genes: g.3886.peg.2314 or g.3886.peg.2126

11. trans-pentaprenyltranstransferase (PPTT), EC 2.5.1.-
   Isopentenyl diphosphate + all-trans-Pentaprenyl diphosphate => all-trans-Hexaprenyl diphosphate + Diphosphate  (cytosol)
   Genes: g.3886.peg.2126 or g.3886.peg.2314

12. trans-hexaprenyltranstransferase (HEXTT), EC 2.5.1.-
   all-trans-Hexaprenyl diphosphate + Isopentenyl diphosphate => all-trans-Heptaprenyl diphosphate + Diphosphate  (cytosol)
   Genes: g.3886.peg.2314 or g.3886.peg.2126

13. all-trans-Heptaprenyltransferase (HETT)
   all-trans-Heptaprenyl diphosphate + Isopentenyl diphosphate => all-trans-Octaprenyl diphosphate + Diphosphate  (cytosol)
   Genes: g.3886.peg.2314 or g.3886.peg.2126

14. isopentenyl-diphosphateNAD(P)+ oxidoreductase (IPDPS2)
   1-hydroxy-2-methyl-2-(E)-butenyl 4-diphosphate + H+ + NADPH => H2O + Isopentenyl diphosphate + NADP+  (cytosol)
   Genes: g.3886.peg.2127